Path2Models BMID000000140492: D-Glutamine and D-glutamate metabolism
Organism: Prochlorococcus marinus (strain MIT 9313)
6 reactions and 6 genes.
The model assigns no subsystems; reactions are grouped by the KEGG pathway of their KEGG reaction, so a group may be only a fragment of its pathway. Arrows are two-way because the pipeline did not curate directions.

reaction | equation | compartment | EC | gene rule | PMID
MNXR5205_i: UDP-N-acetylmuramoyl-L-alanine:D-glutamate ligase(ADP-forming) | H(+) + ADP + phosphate + UDP-N-acetylmuramoyl-L-alanyl-D-glutamate(4-) <=> UDP-N-acetylmuramoyl-L-alaninate(3-) + ATP + D-glutamate | intracellular | 6.3.2.9 | PMT1434 | -
MNXR31606_i: glutamate racemase | L-glutamate <=> D-glutamate | intracellular | 5.1.1.3 | PMT0393 | -
MNXR55986_i: UDP-N-acetylmuramate:L-alanine ligase (ADP-forming) | H(+) + UDP-N-acetylmuramoyl-L-alaninate(3-) + ADP + phosphate <=> ATP + L-alanine zwitterion + UDP-N-acetyl-alpha-D-muramate | intracellular | 6.3.2.8 | PMT0027 | -
MNXR32746_i: L-Glutamine amidohydrolase | H2O + L-glutamine zwitterion <=> NH4(+) + L-glutamate | intracellular | 1.4.1.13, 1.4.7.1, 3.5.1.2, 3.5.1.38, 4.3.3.6, 6.3.5.4, 6.3.5.5 | PMT0601 | -
MNXR33333_i: L-Glutamate:NADP+ oxidoreductase (deaminating) | H2O + NADP(+) + L-glutamate <=> H(+) + NH4(+) + 2-oxoglutarate + NADPH | intracellular | 1.4.1.13, 1.4.1.2, 1.4.1.3, 1.4.1.4 | PMT0623 or PMT0779 | -
MNXR32818_i: L-glutamate:NAD+ oxidoreductase (deaminating) | H2O + NAD(+) + L-glutamate <=> H(+) + NADH(2-) + NH4(+) + 2-oxoglutarate | intracellular | 1.4.1.2, 1.4.1.3, 1.4.1.4 | PMT0623 or PMT0779 | -

Genes: PMT0623, PMT0779, PMT0027, PMT1434, PMT0393, PMT0601